One subsystem of iSbBS512_1146 (pascalaldo/bigg_models_data), a genome-scale metabolic model of an organism or community that the file does not name: 22 reactions and 31 genes.
The model file names no subsystems; reactions are grouped by the subsystem or pathway that their identifiers have in BiGG, VMH, KEGG or MetaCyc, so a group may be only a fragment of its pathway.

reaction | equation | compartment | EC | gene rule | PMID
enolase | D-Glycerate 2-phosphate ⇌ H2O + Phosphoenolpyruvate | cytosol | 4.2.1.11 | SbBS512_E3094 | -
pyruvate kinase | ADP + H+ + Phosphoenolpyruvate → ATP + Pyruvate | cytosol | 2.7.1.40 | SbBS512_E2130 or SbBS512_E1877 | -
pyruvate dehydrogenase | CoA + NAD+ + Pyruvate → Acetyl-CoA + CO2 + NADH | cytosol | 1.2.1, 1.2.1.51, 1.2.4.1 | SbBS512_E0107 and SbBS512_E0108 and SbBS512_E0109 | -
phosphoenolpyruvate synthase | ATP + H2O + Pyruvate → AMP + 2 H+ + Phosphoenolpyruvate + Phosphate | cytosol | 2.7.9.2 | SbBS512_E1905 | -
Glucose-1-phosphatase | D-Glucose 1-phosphate + H2O → D-Glucose + Phosphate | periplasm | 3.1.3.10 | agp | -
phosphoglycerate mutase | D-Glycerate 2-phosphate ⇌ 3-Phospho-D-glycerate | cytosol | 5.4.2.1, 5.4.2.11, 5.4.2.12 | SbBS512_E4040 or SbBS512_E4944 or SbBS512_E0676 | -
phosphoglycerate kinase | 3-Phospho-D-glycerate + ATP ⇌ 3-Phospho-D-glyceroyl phosphate + ADP | cytosol | 2.7.2.3 | SbBS512_E3351 | -
glyceraldehyde-3-phosphate dehydrogenase | Glyceraldehyde 3-phosphate + NAD+ + Phosphate ⇌ 3-Phospho-D-glyceroyl phosphate + H+ + NADH | cytosol | 1.2.1.12, 1.2.1.59 | SbBS512_E2026 | -
fructose 6-phosphate aldolase | D-Fructose 6-phosphate ⇌ Dihydroxyacetone + Glyceraldehyde 3-phosphate | cytosol | 4.1.2 | SbBS512_E2523 or SbBS512_E4433 | -
fructose-bisphosphate aldolase | D-Fructose 1,6-bisphosphate ⇌ Dihydroxyacetone phosphate + Glyceraldehyde 3-phosphate | cytosol | 4.1.2.13 | SbBS512_E1141 or SbBS512_E3350 | -
triose-phosphate isomerase | Dihydroxyacetone phosphate ⇌ Glyceraldehyde 3-phosphate | cytosol | 5.3.1.1 | SbBS512_E4399 | -
fructose-bisphosphatase | D-Fructose 1,6-bisphosphate + H2O → D-Fructose 6-phosphate + Phosphate | cytosol | 3.1.3.11 | SbBS512_E4407 or SbBS512_E4852 or yggF | -
phosphofructokinase | ATP + D-Fructose 6-phosphate → ADP + D-Fructose 1,6-bisphosphate + H+ | cytosol | 2.7.1.11 | SbBS512_E4395 or SbBS512_E1968 | -
glucose-6-phosphate isomerase | D-Glucose 6-phosphate ⇌ D-Fructose 6-phosphate | cytosol | 5.3.1.9 | SbBS512_E4530 | -
glucose-6-phosphate phosphatase | D-Glucose 6-phosphate + H2O → D-Glucose + Phosphate | cytosol | 3.1.3.58, 3.1.3.9 | SbBS512_E2526 | -
hexokinase (D-glucose:ATP) | ATP + D-Glucose → ADP + D-Glucose 6-phosphate + H+ | cytosol | 2.7.1.1, 2.7.1.2 | SbBS512_E2757 | -
1,4-alpha-glucan branching enzyme (glycogen -> bglycogen) | Glycogen → branching glycogen | cytosol | 2.4.1.18 | SbBS512_E3892 | -
glycogen phosphorylase | branching glycogen + Phosphate → D-Glucose 1-phosphate | cytosol | 2.4.1.1 | SbBS512_E3798 | -
glucose-1-phosphate adenylyltransferase | ATP + D-Glucose 1-phosphate + H+ → ADPglucose + Diphosphate | cytosol | 2.7.7.27 | SbBS512_E3894 | -
glycogen synthase (ADPGlc) | ADPglucose → ADP + Glycogen + H+ | cytosol | 2.4.1.21 | SbBS512_E3895 | -
glycogen phosphorylase | Glycogen + Phosphate → D-Glucose 1-phosphate | cytosol | - | SbBS512_E3798 | -
glycogen debranching enzyme (bglycogen -> glycogen) | branching glycogen → Glycogen | cytosol | 2.4.1.18 | SbBS512_E3893 | -

Genes: SbBS512_E3094, SbBS512_E2523, SbBS512_E4433, SbBS512_E1141, SbBS512_E3350, SbBS512_E4407, SbBS512_E4852, yggF, agp, SbBS512_E2526, SbBS512_E2026, SbBS512_E3892, SbBS512_E3798, SbBS512_E3895, SbBS512_E3893, SbBS512_E3894, SbBS512_E2757, SbBS512_E0107, SbBS512_E0108, SbBS512_E0109, SbBS512_E4395, SbBS512_E1968, SbBS512_E4530, SbBS512_E3351, SbBS512_E4040, SbBS512_E4944, SbBS512_E0676, SbBS512_E1905, SbBS512_E2130, SbBS512_E1877, SbBS512_E4399

Subsystem: Glycolysis / Gluconeogenesis